Path2Models BMID000000140820: Tropane, piperidine and pyridine alkaloid biosynthesis
Organism: Coxiella burnetii (strain CbuK_Q154)
2 reactions and 2 genes.
The model assigns no subsystems; reactions are grouped by the KEGG pathway of their KEGG reaction, so a group may be only a fragment of its pathway. Arrows are two-way because the pipeline did not curate directions.

- 2-oxoglutarate + L-phenylalanine <-> keto-phenylpyruvate + L-glutamate in the intracellular. L-Phenylalanine:2-oxoglutarate aminotransferase (EC 2.6.1.1, 2.6.1.24, 2.6.1.42, 2.6.1.5, 2.6.1.57, 2.6.1.58, 2.6.1.60, 2.6.1.7, 2.6.1.9), encoded by CbuK_1319 or MetaCyc_GHWU_1317_MONOMER.
- pyruvate + L-phenylalanine <-> keto-phenylpyruvate + L-alanine zwitterion in the intracellular. L-phenylalanine:pyruvate aminotransferase (EC 2.6.1.58), encoded by CbuK_1319.